BiGGr 300267_13: Threonine and Lysine Metabolism
Organism: Shigella dysenteriae Sd197 (genome 300267.13)
20 reactions and 26 genes.

reaction | equation | compartment | EC | gene rule | PMID
succinyl-diaminopimelate desuccinylase | H2O + N-(3-carboxylatopropionyl)-LL-2,6-diaminopimelate(2-) => (2S,6S)-2,6-diaminopimelic acid dizwitterion + succinate(2-) | cytosol | 3.5.1.18 | FGGLJMMG_02920 | -
diaminopimelate epimerase | (2S,6S)-2,6-diaminopimelic acid dizwitterion <=> meso-2,6-diaminopimelic acid dizwitterion | cytosol | 5.1.1.7 | FGGLJMMG_04271 | -
diaminopimelate decarboxylase | meso-2,6-diaminopimelic acid dizwitterion + hydron => CO2 + L-lysinium(1+) | cytosol | 4.1.1.20 | FGGLJMMG_03348 | -
lysine 2,3-aminomutase | L-lysinium(1+) <=> (3S)-3,6-diammoniohexanoate | cytosol | 5.4.3.2 | FGGLJMMG_04773 | -
lysine decarboxylase | hydron + L-lysinium(1+) => cadaverine(2+) + CO2 | cytosol | 4.1.1.18 | FGGLJMMG_00216 or FGGLJMMG_04855 | -
homoserine kinase | ATP(4-) + L-homoserine => ADP(3-) + hydron + O-phosphonato-L-homoserine(2-) | cytosol | 2.7.1.39 | FGGLJMMG_00002 | -
aspartate kinase | L-aspartate(1-) + ATP(4-) <=> 4-phosphonato-L-aspartic acid(2-) + ADP(3-) | cytosol | 2.7.2.4 | FGGLJMMG_00001 or FGGLJMMG_04104 or FGGLJMMG_04592 | -
aspartate-semialdehyde dehydrogenase | L-aspartic acid 4-semialdehyde + NADP(3-) + phosphate <=> 4-phosphonato-L-aspartic acid(2-) + hydron + NADPH(4-) | cytosol | 1.2.1.11 | FGGLJMMG_03898 | -
dihydrodipicolinate reductase (NADPH) | (S)-2,3-dihydrodipicolinate(2-) + hydron + NADPH(4-) => NADP(3-) + (S)-2,3,4,5-tetrahydrodipicolinate(2-) | cytosol | 1.3.1.26 | FGGLJMMG_00050 | -
homoserine dehydrogenase (NADPH) | L-homoserine + NADP(3-) <=> L-aspartic acid 4-semialdehyde + hydron + NADPH(4-) | cytosol | 1.1.1.3 | FGGLJMMG_04104 or FGGLJMMG_00001 | -
dihydrodipicolinate synthase | L-aspartic acid 4-semialdehyde + pyruvate => (S)-2,3-dihydrodipicolinate(2-) + 2 H2O + hydron | cytosol | - | FGGLJMMG_02932 | -
L-allo-threonine dehydrogenase | L-allothreonine zwitterion + NADP(3-) <=> L-2-amino-3-oxobutanoic acid + hydron + NADPH(4-) | cytosol | 1.1.1.381 | FGGLJMMG_01723 | -
L-2-amino-3-oxobutanoate decarboxylation (spontaneous) | L-2-amino-3-oxobutanoic acid + hydron => ammonioacetone + CO2 | cytosol | 1.1.1.381 | none (spontaneous) | -
aminopropanol dehydrogenase reversible | ammonioacetone + hydron + NADH(2-) <=> (2R)-2-hydroxypropylammonium + NAD(1-) | cytosol | 1.1.1.75, 2.3.1.37 | FGGLJMMG_04110 | -
tetrahydrodipicolinate succinylase | H2O + succinyl-CoA(5-) + (S)-2,3,4,5-tetrahydrodipicolinate(2-) => coenzyme A(4-) + L-2-succinylamino-6-oxoheptanedioate(3-) | cytosol | 2.3.1.117 | FGGLJMMG_00192 | -
succinyldiaminopimelate transaminase | 2-oxoglutarate(2-) + N-(3-carboxylatopropionyl)-LL-2,6-diaminopimelate(2-) <=> L-glutamate(1-) + L-2-succinylamino-6-oxoheptanedioate(3-) | cytosol | 2.6.1.17 | FGGLJMMG_03832 or FGGLJMMG_02125 or FGGLJMMG_01652 or FGGLJMMG_03131 or FGGLJMMG_02580 | -
threonine synthase | H2O + O-phosphonato-L-homoserine(2-) => phosphate + L-threonine zwitterion | cytosol | - | FGGLJMMG_00003 | -
Threonine aldolase | L-threonine zwitterion => acetaldehyde + glycine | cytosol | 4.1.2.48, 4.1.2.5 | FGGLJMMG_03012 or FGGLJMMG_02621 | -
phospho-L-threonine phosphatase (periplasmic) | H2O + O-phosphonato-L-threonine(2-) => phosphate + L-threonine zwitterion | periplasm | 3.1.3 | FGGLJMMG_04908 or FGGLJMMG_00387 | -
L-allo-Threonine Aldolase | L-allothreonine zwitterion => acetaldehyde + glycine | cytosol | - | FGGLJMMG_03012 or FGGLJMMG_02621 | -

Genes: FGGLJMMG_04773, FGGLJMMG_02920, FGGLJMMG_04271, FGGLJMMG_00050, FGGLJMMG_00002, FGGLJMMG_03832, FGGLJMMG_02125, FGGLJMMG_01652, FGGLJMMG_03131, FGGLJMMG_02580, FGGLJMMG_00003, FGGLJMMG_02932, FGGLJMMG_00001, FGGLJMMG_04104, FGGLJMMG_04592, FGGLJMMG_03898, FGGLJMMG_03348, FGGLJMMG_04908, FGGLJMMG_00387, FGGLJMMG_00216, FGGLJMMG_04855, FGGLJMMG_00192, FGGLJMMG_03012, FGGLJMMG_02621, FGGLJMMG_01723, FGGLJMMG_04110